One subsystem of iSynCJ816-mmc12 (knicos/GEM-VIS), a genome-scale metabolic model of Synechocystis sp. PCC 6803: 43 reactions and 31 genes.

reaction | equation | compartment | EC | gene rule | PMID
L-Arginine deiminase | L-Arginine + H2O -> L-Citrulline + H+ + Ammonia | cytosol | 3.5.3.6 | sll1336 | -
amine oxidase (L-Arginine,thylakoid) | L-Arginine [cytosol] + H2O [cytosol] + Plastoquinone-9 [thylakoidMembrane] -> 5-Guanidino-2-oxopentanoate [cytosol] + H+ [cytosol] + Ammonia [cytosol] + Plastoquinol-9 [thylakoidMembrane] | several | 1.4.3.4 | slr0782 | -
5-amino-2-oxopentanoate peridoxase (decarboxylating) | 5-Guanidino-2-oxopentanoate + Hydrogen peroxide -> 4-Guanidinobutanoate + CO2 + H2O | cytosol | - | - | -
4-Guanidinobutanoate amidinohydrolase | 4-Guanidinobutanoate + H2O -> 4-Aminobutanoate + Urea | cytosol | 3.5.3.7 | sll1077 or sll0228 | -
amine oxidase (L-Arginine,periplasm) | L-Arginine [cytosol] + H2O [cytosol] + Plastoquinone-9 [cytosolicMembrane] -> 5-Guanidino-2-oxopentanoate [cytosol] + H+ [cytosol] + Ammonia [cytosol] + Plastoquinol-9 [cytosolicMembrane] | several | 1.4.3.4 | slr0782 | -
L-hydroxyproline reductase (NADP) | L-1-Pyrroline-3-hydroxy-5-carboxylate + 2 H+ + NADPH -> Hydroxyproline + NADP+ | cytosol | 1.5.1.2 | slr0661 | -
L-1-pyrroline-3-hydroxy-5-carboxylate dehydrogenase | L-1-Pyrroline-3-hydroxy-5-carboxylate + 2 H2O + NAD+ -> L-erythro-4-Hydroxyglutamate + H+ + NADH | cytosol | 1.5.1.12 | sll1561 | -
L-erythro-4-Hydroxyglutamate 2-oxoglutarate aminotransferase | 2-Oxoglutarate + L-erythro-4-Hydroxyglutamate <-> (4R)-4-Hydroxy-2-oxoglutarate + L-Glutamate | cytosol | 2.6.1.1 | sll0402 or slr0036 | -
arginine decarboxylase | L-Arginine + H+ -> Agmatine + CO2 | cytosol | 4.1.1.19 | slr0662 and slr1312 | -
agmatinase | Agmatine + H2O -> Putrescine + Urea | cytosol | 3.5.3.11 | sll0228 | -
spermidine synthase | S-Adenosylmethioninamine + Putrescine -> 5''-Methylthioadenosine + H+ + Spermidine | cytosol | 2.5.1.16 | - | -
spermine synthase | S-Adenosylmethioninamine + Spermidine -> 5''-Methylthioadenosine + H+ + Spermine | cytosol | 2.5.1.16 | - | -
acetyl-putrecine synthase | Acetyl-CoA + Putrescine -> N-Acetylputrescine + CoA + H+ | cytosol | 2.3.1.57 | sll7050 | -
spermidine synthase | S-Adenosylmethioninamine + Putrescine -> 5''-Methylthioadenosine + H+ + Spermidine | cytosol | 2.5.1.16 | - | -
homoserine dehydrogenase (NADPH) | L-Aspartate 4-semialdehyde + H+ + NADPH -> L-Homoserine + NADP+ | cytosol | 1.1.1.3 | sll0455 | -
homoserine kinase | ATP + L-Homoserine -> ADP + H+ + O-Phospho-L-homoserine | cytosol | 2.7.1.39 | sll1760 | -
threonine synthase | H2O + O-Phospho-L-homoserine -> Orthophosphate + L-Threonine | cytosol | 4.2.3.1 | sll1172 or sll1688 | -
L-threonine deaminase | L-Threonine -> 2-Oxobutanoate + H+ + Ammonia | cytosol | 4.3.1.19 | slr2072 | -
Threonyl-tRNA synthetase | ATP + L-Threonine + tRNA(Thr) -> AMP + Diphosphate + L-Threonyl-tRNA(Thr) | cytosol | 6.1.1.3 | sll0078 | -
L-serine ammonia-lyase | L-Serine -> H+ + Ammonia + Pyruvate | cytosol | 4.3.1.19 | slr2072 | -
glycine hydroxymethyltransferase, reversible | L-Serine + Tetrahydrofolate <-> Glycine + H2O + 5,10-Methylenetetrahydrofolate | cytosol | 2.1.2.1 | sll1931 | -
Glycine Cleavage System | Glycine + H+ + Lipoylprotein -> CO2 + S-Aminomethyldihydrolipoylprotein | cytosol | 1.4.4.2 | slr0293 and slr0879 | -
Glycine Cleavage System | Tetrahydrofolate + S-Aminomethyldihydrolipoylprotein -> 5,10-Methylenetetrahydrofolate + Dihydrolipolprotein + Ammonia | cytosol | 2.1.2.10 | sll0171 | -
Glycine Cleavage System | NAD+ + Dihydrolipolprotein <-> NADH + Lipoylprotein + H+ | cytosol | 2.1.2.10 | sll0171 | -
Glycyl-tRNA synthetase | ATP + Glycine + tRNA(Gly) -> AMP + Glycyl-tRNA(Gly) + Diphosphate | cytosol | 6.1.1.14 | slr0220 and slr0638 | -
adenosylmethionine decarboxylase | S-Adenosyl-L-methionine + H+ -> S-Adenosylmethioninamine + CO2 | cytosol | 4.1.1.50 | - | -
phosphoglycerate dehydrogenase | 3-Phospho-D-glycerate + NAD+ -> 3-Phosphonooxypyruvate + H+ + NADH | cytosol | 1.1.1.95 | sll1908 | -
Arginyl-tRNA synthetase | L-Arginine + ATP + tRNA(Arg) -> AMP + L-Arginyl-tRNA(Arg) + Diphosphate | cytosol | 6.1.1.19 | sll0502 | -
amidase | 4-Guanidinobutanamide + H2O -> 4-Guanidinobutanoate + H+ + Ammonia | cytosol | 3.5.1.4 | sll0828 | -
Seryl-tRNA synthetase | ATP + L-Serine + tRNA(Ser) -> AMP + Diphosphate + L-Seryl-tRNA(Ser) | cytosol | 6.1.1.11 | slr1703 | -
Aminobutyraldehyde dehydrogenase | H2O + NAD+ + 4-Aminobutanal -> 4-Aminobutanoate + 2 H+ + NADH | cytosol | 1.2.1.19 | slr0091 | -
arginase | L-Arginine + H2O -> (S)-2,5-Diaminopentanoate + Urea | cytosol | 3.5.3.1 | sml0007 | -
ornithine transaminase | (S)-2,5-Diaminopentanoate + 2-Oxoglutarate -> L-Glutamate 5-semialdehyde + L-Glutamate | cytosol | 2.6.1.13 | slr1022 | -
puta3 | L-Glutamate 5-semialdehyde + H2O + NAD+ -> L-Glutamate + 2 H+ + NADH | cytosol | 1.5.1.12 | sll1561 | -
L-hydroxyproline reductase (NAD) | L-1-Pyrroline-3-hydroxy-5-carboxylate + 2 H+ + NADH -> Hydroxyproline + NAD+ | cytosol | 1.5.1.2 | slr0661 | -
N4-Acetylaminobutanal NAD+ oxidoreductase | H2O + NAD+ + N4-Acetylaminobutanal -> 2 H+ + NADH + 4-Acetamidobutanoate | cytosol | 1.2.1.3 | slr0091 | -
1-pyrroline-5-carboxylate dehydrogenase | (S)-1-Pyrroline-5-carboxylate + 2 H2O + NAD+ -> L-Glutamate + H+ + NADH | cytosol | 1.5.1.12 | sll1561 | -
Proline dehydrogenase (thylakoid;plastoquinone-9) | Plastoquinone-9 [thylakoidMembrane] + L-Proline [cytosol] -> (S)-1-Pyrroline-5-carboxylate [cytosol] + H+ [cytosol] + Plastoquinol-9 [thylakoidMembrane] | several | 1.5.5.2 | sll1561 | -
pyrroline-5-carboxylate reductase(nadph) | (S)-1-Pyrroline-5-carboxylate + 2 H+ + NADPH -> NADP+ + L-Proline | cytosol | 1.5.1.2 | slr0661 | -
Proline dehydrogenase (cytosol;plastoquinone-9) | Plastoquinone-9 [cytosolicMembrane] + L-Proline [cytosol] -> (S)-1-Pyrroline-5-carboxylate [cytosol] + H+ [cytosol] + Plastoquinol-9 [cytosolicMembrane] | several | 1.5.5.2 | sll1561 | -
pyrroline-5-carboxylate reductase(nadh) | (S)-1-Pyrroline-5-carboxylate + 2 H+ + NADH -> NAD+ + L-Proline | cytosol | 1.5.1.2 | slr0661 | -
Prolyl-tRNA synthetase | ATP + L-Proline + tRNA(Pro) -> AMP + Diphosphate + L-Prolyl-tRNA(Pro) | cytosol | 6.1.1.15 | sll1425 | -
Proline dehydrogenase | FAD + L-Proline -> (S)-1-Pyrroline-5-carboxylate + FADH2 + H+ | cytosol | 1.5.99.8 | sll1561 | -

Genes: sll1561, slr0661, sll1336, slr1022, slr0782, sll1077, sll0228, sll0402, slr0036, slr0662, slr1312, slr2072, sll1172, sll1688, sll1760, sll0455, sll1931, slr0293, slr0879, sll0171, sll1908, sll0078, sll0502, sll0828, sll1425, slr0220, slr0638, slr1703, sll7050, slr0091, sml0007

Subsystem: Arginine and proline metabolism